One subsystem of 1496.17442.PATRIC.KEGGprot.bhi (csbl/cdifficile_diet_interactions), a genome-scale metabolic model of an organism or community that the file does not name: 9 reactions and 17 genes.
The model file names no subsystems; reactions are grouped by the subsystem or pathway that their identifiers have in BiGG, VMH, KEGG or MetaCyc, so a group may be only a fragment of its pathway.
The model names genes by KEGG entries, such as cdf:CD630_36050. These are probably homologs, not this organism's own genes.

reaction | equation | compartment | EC | gene rule | PMID
Phosphoglycolate Phosphatase, Glyoxysomal | 2-Phosphoglycolate + H2O -> Phosphate + Glycolate | cytosol | 3.1.3.18 | cdf:CD630_36050 or cdc:CD196_2412 | -
(S)-2-Hydroxy-Acid Oxidase | O2 + Glycolate -> H2O2 + Glyoxalate | cytosol | 1.1.3.15 | cdf:CD630_11730 or bts:Btus_1991 | -
2-Keto-4-Hydroxyglutaric Aldolase | 4-Hydroxy-2-oxoglutarate <-> Pyruvate + Glyoxalate | cytosol | 4.1.3.16, 4.1.3.42 | cdc:CD196_3441 | -
Aminomethyltransferase | NAD + Glycine + Tetrahydrofolate <-> NADH + CO2 + NH3 + 5-10-Methylenetetrahydrofolate | cytosol | 1.4.4.2, 1.8.1.4, 2.1.2.10 | cdc:CD196_0040 or cdc:CD196_1580 or cdc:CD196_0669 or cdc:CD196_1581 or cdf:CD630_07290 | -
CAT | 2 H2O2 -> 2 H2O + O2 | cytosol | 1.11.1.21, 1.11.1.6 | rsa:RSal33209_0845 | -
(R)-Glycerate:NADP+ oxidoreductase | NADP + Glycerate <-> NADPH + H+ + Tartronate semialdehyde | cytosol | 1.1.1.60 | cdf:CD630_28130 | -
2-Hydroxy-3-Oxopropionate Reductase | NAD + Glycerate <-> NADH + H+ + Tartronate semialdehyde | cytosol | 1.1.1.60 | cdf:CD630_28130 | -
Oxalate Decarboxylase | Oxalate + H+ -> CO2 + Formate | cytosol | 4.1.1.2 | bbar:RHAL1_03023 | -
Nad+ Oxidoreductase | NAD + Formate -> NADH + CO2 | cytosol | 1.17.1.9, 1.2.1.2 | sso:SSO1029 or colw:A3Q33_18170 or tos:Theos_1375 or laqu:R2C4_16760 | -

Subsystem: Glyoxylate and dicarboxylate metabolism